A KEGG organism pathway
Organism: Bifidobacterium catenulatum DSM 16992 = JCM 1194 = LMG 11043 (Prokaryotes > Bacteria > Actinomycetota > Bifidobacterium)
The steps and any description are KEGG's general ones. This genome's genes are matched to them by orthology.

Reaction sequence 1:
Step 1: Tetrahydrofolate <=> 5,10-Methylenetetrahydrofolate. 5,10-Methylenetetrahydrofolate + Glycine + H2O <=> Tetrahydrofolate + L-Serine (R00945, EC 2.1.2.1). Catalysed by glycine hydroxymethyltransferase: BBCT_1002.
Step 2: 5,10-Methylenetetrahydrofolate <=> 5,10-Methenyltetrahydrofolate. 5,10-Methylenetetrahydrofolate + NADP+ <=> 5,10-Methenyltetrahydrofolate + NADPH (R01220, EC 1.5.1.5). Catalysed by methylenetetrahydrofolate dehydrogenase (NADP+) / methenyltetrahydrofolate cyclohydrolase: BBCT_0700.
Step 3: 5,10-Methenyltetrahydrofolate <=> 10-Formyltetrahydrofolate. 5,10-Methenyltetrahydrofolate + H2O <=> 10-Formyltetrahydrofolate + H+ (R01655, EC 3.5.4.9). Catalysed by methylenetetrahydrofolate dehydrogenase (NADP+) / methenyltetrahydrofolate cyclohydrolase: BBCT_0700.
Step 4: 10-Formyltetrahydrofolate <=> Tetrahydrofolate. Tetrahydrofolate + Formate + ATP <=> ADP + Orthophosphate + 10-Formyltetrahydrofolate (R00943, EC 6.3.4.3). Catalysed by formate--tetrahydrofolate ligase: BBCT_0152.

Further reactions:
* 5,10-Methylenetetrahydrofolate <=> Dihydrofolate. dUMP + 5,10-Methylenetetrahydrofolate <=> Dihydrofolate + dTMP (R02101, EC 2.1.1.45). Catalysed by thymidylate synthase: BBCT_0377.
* Dihydrofolate <=> Tetrahydrofolate. Tetrahydrofolate + NAD+ <=> Dihydrofolate + NADH + H+ (R00936, EC 1.5.1.3). Catalysed by dihydrofolate reductase: BBCT_0378.
* Dihydrofolate <=> Tetrahydrofolate. Tetrahydrofolate + NADP+ <=> Dihydrofolate + NADPH + H+ (R00939, EC 1.5.1.3). Catalysed by dihydrofolate reductase: BBCT_0378.
* 5,10-Methylenetetrahydrofolate => 5-Methyltetrahydrofolate. 5-Methyltetrahydrofolate + NAD+ <=> 5,10-Methylenetetrahydrofolate + NADH + H+ (R07168, EC 1.5.1.54). Catalysed by methylenetetrahydrofolate reductase (NADH): BBCT_0860.
* Folinic acid => 5,10-Methenyltetrahydrofolate. ATP + Folinic acid + H+ <=> ADP + Orthophosphate + 5,10-Methenyltetrahydrofolate (R02301, EC 6.3.3.2). Catalysed by 5-formyltetrahydrofolate cyclo-ligase: BBCT_0272.
* 10-Formyltetrahydrofolate => Tetrahydrofolate. L-Methionyl-tRNA + 10-Formyltetrahydrofolate <=> Tetrahydrofolate + N-Formylmethionyl-tRNA (R03940, EC 2.1.2.9). Catalysed by methionyl-tRNA formyltransferase: BBCT_0546.
* 10-Formyltetrahydrofolate <=> Tetrahydrofolate. 10-Formyltetrahydrofolate + 1-(5'-Phosphoribosyl)-5-amino-4-imidazolecarboxamide <=> Tetrahydrofolate + 1-(5'-Phosphoribosyl)-5-formamido-4-imidazolecarboxamide (R04560, EC 2.1.2.3). Catalysed by phosphoribosylaminoimidazolecarboxamide formyltransferase / IMP cyclohydrolase: BBCT_0963.
* Folate => Tetrahydrofolate. Tetrahydrofolate + 2 NAD+ <=> Folate + 2 NADH + 2 H+ (R00937, EC 1.5.1.3). Catalysed by dihydrofolate reductase: BBCT_0378.
* Folate => Tetrahydrofolate. Tetrahydrofolate + 2 NADP+ <=> Folate + 2 NADPH + 2 H+ (R00940, EC 1.5.1.3). Catalysed by dihydrofolate reductase: BBCT_0378.
* Folate <=> Dihydrofolate. Dihydrofolate + NAD+ <=> Folate + NADH + H+ (R02235, EC 1.5.1.3). Catalysed by dihydrofolate reductase: BBCT_0378.
* Folate <=> Dihydrofolate. Dihydrofolate + NADP+ <=> Folate + NADPH + H+ (R02236, EC 1.5.1.3). Catalysed by dihydrofolate reductase: BBCT_0378.

Compounds on the reference map, across all species:
Tetrahydrofolate; 5,10-Methylenetetrahydrofolate; 10-Formyltetrahydrofolate; Dihydrofolate; 5-Methyltetrahydrofolate; 5,10-Methenyltetrahydrofolate; Folate; 5-Formiminotetrahydrofolate; Folinic acid

The pathway described above: One carbon pool by folate - Bifidobacterium catenulatum DSM 16992 = JCM 1194 = LMG 11043
KEGG pathway bcat00670
Class: Metabolism > Metabolism of cofactors and vitamins

Modules complete in this genome:
* C1-unit interconversion, prokaryotes (M00140)

Related pathways:
* Folate biosynthesis
